De Novo Triacylglycerol Biosynthesis TG(15:0/24:0/22:4(7Z,10Z,13Z,16Z)) (PW133993)

Organism: Mus musculus
Category: Metabolic
Propagated by homology from PW017968

Description:
A triglyceride (TG, triacylglycerol, TAG, or triacylglyceride) is an ester derived from glycerol and three fatty acids. Triglycerides are the main constituents of body fat in humans and other animals, as well as vegetable fat. They are also present in the blood to enable the bidirectional transference of adipose fat and blood glucose from the liver, and are a major component of human skin oils. (Wikipedia) De novo biosynthesis of triglycerides is also known as the phosphatidic acid pathway, and it is mainly associated with the liver and adipose tissue. All membrane-localized enzymes are coloured dark green in the image. First, dihydroxyacetone phosphate (or glycerone phosphate) from glycolysis is used by the cytosolic enzyme glycerol-3-phosphate dehydrogenase [NAD(+)] to synthesize sn-glycerol 3-phosphate. Second, the mitochondrial outer membrane enzyme glycerol-3-phosphate acyltransferase esterifies an acyl-group to the sn-1 position of sn-glycerol 3-phosphate to form 1-acyl-sn-glycerol 3-phosphate (lysophosphatidic acid or LPA). The next three steps are localized to the endoplasmic reticulum membrane. The enzyme 1-acyl-sn-glycerol-3-phosphate acyltransferase converts LPA into phosphatidic acid (1,2-diacyl-sn-glycerol 3-phosphate) by esterifying an acyl-group to the sn-2 position of the glycerol backbone. Next, magnesium-dependent phosphatidate phosphatase catalyzes the conversion of phosphatidic acid into diacylglycerol. Last, the enzyme diacylglycerol O-acyltransferase synthesizes triacylglycerol from diacylglycerol and a fatty acyl-CoA.

Reactions among these elements:
1. Dihydroxyacetone phosphate + NADH => Glycerol 3-phosphate + NAD; enzyme: Glycerol-3-phosphate dehydrogenase [NAD(+)], cytoplasmic (Gpd1)
2. Pentadecanoyl-CoA + Glycerol 3-phosphate => Coenzyme A + LysoPA(15:0/0:0); enzyme: Glycerol-3-phosphate acyltransferase (Gpam), glycerol-3-phosphate acyltransferase
3. LysoPA(15:0/0:0) + Tetracosanoyl-CoA   => Coenzyme A + PA(15:0/24:0); enzyme: 1-Acyl-sn-glycerol-3-phosphate acyltransferase (Agpat2)
4. PA(15:0/24:0) + Water => DG(15:0/24:0/0:0) + Phosphate; enzyme: Phosphatidate phosphatase (Lpin1)
5. DG(15:0/24:0/0:0) + Adrenoyl-CoA => TG(15:0/24:0/22:4(7Z,10Z,13Z,16Z)) + Coenzyme A; enzyme: Diacylglycerol O-acyltransferase

Proteins:
Glycerol-3-phosphate dehydrogenase [NAD(+)], cytoplasmic (Gpd1, P13707)

Metabolites:
Adrenoyl-CoA; Coenzyme A; DG(15:0/24:0/0:0); Dihydroxyacetone phosphate; Glycerol 3-phosphate; Hydrogen Ion; LysoPA(15:0/0:0); NAD; NADH; PA(15:0/24:0); Pentadecanoyl-CoA; Phosphate; Tetracosanoyl-CoA  ; TG(15:0/24:0/22:4(7Z,10Z,13Z,16Z)); Water